A KEGG organism pathway
Organism: Ochotona curzoniae (black-lipped pika) (Eukaryotes > Animals > Mammals > Lagomorpha) (part 3 of 12)
Derived from the reference map by orthology, which does not show that the pathway is active here.

[Reaction sequence 18]
5. New starting compound: (25S)-3alpha,7alpha-Dihydroxy-5beta-cholestanoyl-CoA <=> (24E)-3alpha,7alpha-Dihydroxy-5beta-cholest-24-enoyl-CoA. (25S)-3alpha,7alpha-Dihydroxy-5beta-cholestanoyl-CoA + Acceptor <=> (24E)-3alpha,7alpha-Dihydroxy-5beta-cholest-24-enoyl-CoA + Reduced acceptor (R08740, EC 1.17.99.3). Catalysed by 3alpha,7alpha,12alpha-trihydroxy-5beta-cholestanoyl-CoA 24-hydroxylase: ACOX2.
6. (24E)-3alpha,7alpha-Dihydroxy-5beta-cholest-24-enoyl-CoA <=> (24R,25R)-3alpha,7alpha,24-Trihydroxy-5beta-cholestanoyl-CoA. (24E)-3alpha,7alpha-Dihydroxy-5beta-cholest-24-enoyl-CoA + H2O <=> (24R,25R)-3alpha,7alpha,24-Trihydroxy-5beta-cholestanoyl-CoA (R04809, EC 4.2.1.107). Catalysed by (3R)-3-hydroxyacyl-CoA dehydrogenase / 3a,7a,12a-trihydroxy-5b-cholest-24-enoyl-CoA hydratase / enoyl-CoA hydratase 2: HSD17B4.
7. (24R,25R)-3alpha,7alpha,24-Trihydroxy-5beta-cholestanoyl-CoA <=> 3alpha,7alpha-Dihydroxy-5beta-24-oxocholestanoyl-CoA. (24R,25R)-3alpha,7alpha,24-Trihydroxy-5beta-cholestanoyl-CoA + NAD+ <=> 3alpha,7alpha-Dihydroxy-5beta-24-oxocholestanoyl-CoA + NADH + H+ (R04810, EC 1.1.1.-). Catalysed by (3R)-3-hydroxyacyl-CoA dehydrogenase / 3a,7a,12a-trihydroxy-5b-cholest-24-enoyl-CoA hydratase / enoyl-CoA hydratase 2: HSD17B4.
8. 3alpha,7alpha-Dihydroxy-5beta-24-oxocholestanoyl-CoA <=> Chenodeoxycholoyl-CoA. Propanoyl-CoA + Chenodeoxycholoyl-CoA <=> CoA + 3alpha,7alpha-Dihydroxy-5beta-24-oxocholestanoyl-CoA (R04811, EC 2.3.1.176). Catalysed by sterol carrier protein 2: SCP2.

[Reaction sequence 19]
1. D-Glucose 1-phosphate <=> UDP-glucose. UTP + D-Glucose 1-phosphate <=> Diphosphate + UDP-glucose (R00289, EC 2.7.7.9). Catalysed by UTP--glucose-1-phosphate uridylyltransferase: UGP2 (121164932).
2. UDP-glucose <=> UDP-glucuronate. UDP-glucose + H2O + 2 NAD+ <=> UDP-glucuronate + 2 NADH + 2 H+ (R00286, EC 1.1.1.22). Catalysed by UDPglucose 6-dehydrogenase: UGDH (121146584).
3. UDP-glucuronate <=> beta-D-Glucuronoside. UDP-glucuronate + ROH <=> UDP + beta-D-Glucuronoside (R01383, EC 2.4.1.17). Catalysed by glucuronosyltransferase: 121147041, 121147054, 121147067, 121147087, 121147581, 121151119, 121151165, 121151167.
4. beta-D-Glucuronoside <=> D-Glucuronate. H2O + beta-D-Glucuronoside <=> D-Glucuronate + Alcohol (R01478, EC 3.2.1.31). Catalysed by beta-glucuronidase: GUSB; klotho: KL (121156278), 121168054.
5. D-Glucuronate <=> L-Gulonate. L-Gulonate + NADP+ <=> D-Glucuronate + NADPH + H+ (R01481, EC 1.1.1.2). Catalysed by alcohol dehydrogenase (NADP+): 121154746, 121154747, 121154748.
6. L-Gulonate <=> L-Gulono-1,4-lactone. L-Gulono-1,4-lactone + H2O <=> L-Gulonate (R02933, EC 3.1.1.17). Catalysed by gluconolactonase: 121166720, RGN (121169037).
7. L-Gulono-1,4-lactone => Ascorbate. L-Gulono-1,4-lactone + Oxygen <=> L-xylo-Hexulonolactone + Hydrogen peroxide (R03184, EC 1.1.3.8). Catalysed by L-gulonolactone oxidase: 121146793. Then: Ascorbate <=> L-xylo-Hexulonolactone (R00647). Non-enzymatic. Alternatively: L-Gulono-1,4-lactone + Oxygen <=> Ascorbate + Hydrogen peroxide (R10053, EC 1.1.3.8). Catalysed by L-gulonolactone oxidase: 121146793.

[Reaction sequence 20 (genes listed for only part of it)]
1. UDP-glucose <=> UDP-glucuronate. Reaction R00286 (UGDH), as in step 2 of reaction sequence 19.
2. UDP-glucuronate <=> beta-D-Glucuronoside. Reaction R01383 (121147041, 121147054, 121147067, 121147087, 121147581, 121151119, 121151165, 121151167), as in step 3 of reaction sequence 19.
3. beta-D-Glucuronoside <=> D-Glucuronate. Reaction R01478 (GUSB, KL, 121168054), as in step 4 of reaction sequence 19.
4. D-Glucuronate <=> L-Gulonate. Reaction R01481 (121154746, 121154747, 121154748), as in step 5 of reaction sequence 19.
5. L-Gulonate <=> 3-Dehydro-L-gulonate. L-Gulonate + NAD+ <=> 3-Dehydro-L-gulonate + NADH + H+ (R02640, EC 1.1.1.45). Catalysed by L-gulonate 3-dehydrogenase: CRYL1 (121161748).
6. 3-Dehydro-L-gulonate <=> L-Xylulose. Reaction R01905. No gene is listed for this step.
7. L-Xylulose <=> Xylitol. Reaction R01904. No gene is listed for this step.
8. Xylitol <=> D-Xylulose. Xylitol + NAD+ <=> D-Xylulose + NADH + H+ (R01896, EC 1.1.1.14). Catalysed by L-iditol 2-dehydrogenase: SORD (121149189).
9. D-Xylulose <=> D-Xylulose 5-phosphate. ATP + D-Xylulose <=> ADP + D-Xylulose 5-phosphate (R01639, EC 2.7.1.17). Catalysed by xylulokinase: XYLB (121146250).

[Reaction sequence 21]
1. Cholesterol <=> 20alpha-Hydroxycholesterol. Cholesterol + Oxygen + 2 H+ + 2 Reduced adrenal ferredoxin <=> 20alpha-Hydroxycholesterol + H2O + 2 Oxidized adrenal ferredoxin (R01454, EC 1.14.15.6). Catalysed by cholesterol monooxygenase (side-chain-cleaving): 121149194.
2. 20alpha-Hydroxycholesterol <=> 20alpha,22beta-Dihydroxycholesterol. 20alpha-Hydroxycholesterol + Oxygen + 2 Reduced adrenal ferredoxin + 2 H+ <=> 20alpha,22beta-Dihydroxycholesterol + H2O + 2 Oxidized adrenal ferredoxin (R04854, EC 1.14.15.6). Catalysed by cholesterol monooxygenase (side-chain-cleaving): 121149194.
3. From the substrate of step 1: Cholesterol <=> 22(R)-Hydroxycholesterol. Cholesterol + Oxygen + 2 Reduced adrenal ferredoxin + 2 H+ <=> 22(R)-Hydroxycholesterol + H2O + 2 Oxidized adrenal ferredoxin (R02723, EC 1.14.15.6). Catalysed by cholesterol monooxygenase (side-chain-cleaving): 121149194.
4. 22(R)-Hydroxycholesterol <=> 20alpha,22beta-Dihydroxycholesterol. 22(R)-Hydroxycholesterol + Oxygen + 2 Reduced adrenal ferredoxin + 2 H+ <=> 20alpha,22beta-Dihydroxycholesterol + H2O + 2 Oxidized adrenal ferredoxin (R04855, EC 1.14.15.6). Catalysed by cholesterol monooxygenase (side-chain-cleaving): 121149194.
5. 20alpha,22beta-Dihydroxycholesterol <=> Pregnenolone. 20alpha,22beta-Dihydroxycholesterol + Oxygen + 2 Reduced adrenal ferredoxin + 2 H+ <=> 4-Methylpentanal + Pregnenolone + 2 H2O + 2 Oxidized adrenal ferredoxin (R03933, EC 1.14.15.6). Catalysed by cholesterol monooxygenase (side-chain-cleaving): 121149194.
6. Pregnenolone <=> Progesterone. Pregnenolone + NAD+ <=> Progesterone + NADH + H+ (R02216, EC 1.1.1.145, 5.3.3.1). Catalysed by 3beta-hydroxy-Delta5-steroid dehydrogenase / steroid Delta-isomerase: 121166473.

[Reaction sequence 22 (genes listed for only part of it)]
1. 4-Hydroxybenzoate + all-trans-Polyprenyl diphosphate <=> 4-Hydroxy-3-polyprenylbenzoate. all-trans-Polyprenyl diphosphate + 4-Hydroxybenzoate <=> 4-Hydroxy-3-polyprenylbenzoate + Diphosphate (R05000, EC 2.5.1.39). Catalysed by 4-hydroxybenzoate polyprenyltransferase: COQ2 (121147335), 121166318.
2. 4-Hydroxy-3-polyprenylbenzoate <=> 3,4-Dihydroxy-5-polyprenylbenzoate. Reaction R08770. No gene is listed for this step.
3. 3,4-Dihydroxy-5-polyprenylbenzoate <=> 3-Methoxy-4-hydroxy-5-polyprenylbenzoate. 3,4-Dihydroxy-5-polyprenylbenzoate + S-Adenosyl-L-methionine <=> 3-Methoxy-4-hydroxy-5-polyprenylbenzoate + S-Adenosyl-L-homocysteine (R08771, EC 2.1.1.114). Catalysed by polyprenyldihydroxybenzoate methyltransferase / 3-demethylubiquinol 3-O-methyltransferase: COQ3 (121158776).
4. 3-Methoxy-4-hydroxy-5-polyprenylbenzoate <=> 2-Polyprenyl-6-methoxyphenol. 3-Methoxy-4-hydroxy-5-polyprenylbenzoate <=> 2-Polyprenyl-6-methoxyphenol + CO2 (R08772, EC 4.1.1.130). Catalysed by 4-hydroxy-3-methoxy-5-polyprenylbenzoate decarboxylase: COQ4 (121144780).
5. 2-Polyprenyl-6-methoxyphenol <=> 2-Methoxy-6-all-trans-polyprenyl-1,4-benzoquinol. Reaction R13426. No gene is listed for this step.
6. 2-Methoxy-6-all-trans-polyprenyl-1,4-benzoquinol <=> 5-Methoxy-2-methyl-3-(all-trans-polyprenyl)benzene-1,4-diol. S-Adenosyl-L-methionine + 2-Methoxy-6-all-trans-polyprenyl-1,4-benzoquinol <=> S-Adenosyl-L-homocysteine + 5-Methoxy-2-methyl-3-(all-trans-polyprenyl)benzene-1,4-diol (R09737, EC 2.1.1.201). Catalysed by 2-methoxy-6-polyprenyl-1,4-benzoquinol methylase: COQ5 (121172029).
7. 5-Methoxy-2-methyl-3-(all-trans-polyprenyl)benzene-1,4-diol => 2-Polyprenyl-3-methyl-6-methoxy-1,4-benzoquinone. Reaction R13456. No gene is listed for this step.
8. 2-Polyprenyl-3-methyl-6-methoxy-1,4-benzoquinone <=> 2-Polyprenyl-3-methyl-5-hydroxy-6-methoxy-1,4-benzoquinone. 2-Polyprenyl-3-methyl-6-methoxy-1,4-benzoquinone + NADH + Oxygen <=> 2-Polyprenyl-3-methyl-5-hydroxy-6-methoxy-1,4-benzoquinone + NAD+ + H2O (R13408, EC 1.14.13.253). Catalysed by 3-demethoxyubiquinone 3-hydroxylase (NADH): COQ7 (121152020).
9. 2-Polyprenyl-3-methyl-5-hydroxy-6-methoxy-1,4-benzoquinone <=> Ubiquinone. 2-Polyprenyl-3-methyl-5-hydroxy-6-methoxy-1,4-benzoquinone + S-Adenosyl-L-methionine <=> Ubiquinone + S-Adenosyl-L-homocysteine (R08781, EC 2.1.1.64). Catalysed by polyprenyldihydroxybenzoate methyltransferase / 3-demethylubiquinol 3-O-methyltransferase: COQ3.

[Reaction sequence 23]
1. Uracil <=> 5,6-Dihydrouracil. 5,6-Dihydrouracil + NADP+ <=> Uracil + NADPH + H+ (R00978, EC 1.3.1.2). Catalysed by dihydropyrimidine dehydrogenase (NADP+): DPYD (121168773).
2. 5,6-Dihydrouracil <=> 3-Ureidopropionate. 5,6-Dihydrouracil + H2O <=> 3-Ureidopropionate (R02269, EC 3.5.2.2). Catalysed by dihydropyrimidinase: DPYS (121155980).
3. 3-Ureidopropionate <=> beta-Alanine. 3-Ureidopropionate + H2O <=> beta-Alanine + CO2 + Ammonia (R00905, EC 3.5.1.6). Catalysed by beta-ureidopropionase: UPB1 (121172051).
4. New starting compound: Thymine <=> (R)-5,6-Dihydrothymine. (R)-5,6-Dihydrothymine + NADP+ <=> Thymine + NADPH + H+ (R01415, EC 1.3.1.2). Catalysed by dihydropyrimidine dehydrogenase (NADP+): DPYD.
5. (R)-5,6-Dihydrothymine <=> (R)-3-Ureidoisobutyrate. (R)-5,6-Dihydrothymine + H2O <=> (R)-3-Ureidoisobutyrate (R03055, EC 3.5.2.2). Catalysed by dihydropyrimidinase: DPYS.
6. (R)-3-Ureidoisobutyrate <=> (R)-3-Amino-2-methylpropanoate. (R)-3-Ureidoisobutyrate + H2O <=> (R)-3-Amino-2-methylpropanoate + CO2 + Ammonia (R04666, EC 3.5.1.6). Catalysed by beta-ureidopropionase: UPB1.

[Reaction sequence 24]
1. [Protein]-L-serine + UDP-N-acetyl-D-galactosamine <=> Tn antigen. UDP-N-acetyl-D-galactosamine + [Protein]-L-serine <=> UDP + Tn antigen (R05907, EC 2.4.1.41). Catalysed by polypeptide N-acetylgalactosaminyltransferase: GALNT7 (121146807), GALNT10 (121164930).
2. Tn antigen <=> Thomsen-Friedenreich antigen. UDP-D-galactose + Tn antigen <=> UDP + Thomsen-Friedenreich antigen (R05908, EC 2.4.1.122). Catalysed by glycoprotein-N-acetylgalactosamine 3-beta-galactosyltransferase: C1GALT1 (121145929); C1GALT1-specific chaperone 1: C1GALT1C1 (121169339).
3. Thomsen-Friedenreich antigen <=> (Gal)1 (GalNAc)1 (GlcNAc)1 (Ser/Thr)1. UDP-N-acetyl-D-glucosamine + Thomsen-Friedenreich antigen <=> UDP + G00025 (R05912, EC 2.4.1.102). Catalysed by beta-1,3-galactosyl-O-glycosyl-glycoprotein beta-1,6-N-acetylglucosaminyltransferase: GCNT1 (121162033); N-acetylglucosaminyltransferase 3, mucin type: GCNT3 (121148973), 121168220; beta-1,6-N-acetylglucosaminyltransferase 4: GCNT4 (121160268).
4. From the product of step 1: Tn antigen <=> (GalNAc)1 (GlcNAc)1 (Ser/Thr)1. UDP-N-acetyl-D-glucosamine + Tn antigen <=> UDP + G00028 (R05909, EC 2.4.1.147). Catalysed by acetylgalactosaminyl-O-glycosyl-glycoprotein beta-1,3-N-acetylglucosaminyltransferase: B3GNT6 (121145220).
5. (GalNAc)1 (GlcNAc)1 (Ser/Thr)1 <=> (GalNAc)1 (GlcNAc)2 (Ser/Thr)1. UDP-N-acetyl-D-glucosamine + G00028 <=> UDP + G00029 (R05915, EC 2.4.1.148). Catalysed by N-acetylglucosaminyltransferase 3, mucin type: GCNT3, 121168220.
6. From the product of step 1: Tn antigen <=> (GalNAc)1 (GlcNAc)1 (Ser/Thr)1. UDP-N-acetyl-D-glucosamine + Tn antigen <=> UDP + G00031 (R05910, EC 2.4.1.102). Catalysed by beta-1,3-galactosyl-O-glycosyl-glycoprotein beta-1,6-N-acetylglucosaminyltransferase: GCNT1.

[Reaction sequence 25]
1. L-Tyrosine <=> 3-(4-Hydroxyphenyl)pyruvate. L-Tyrosine + 2-Oxoglutarate <=> 3-(4-Hydroxyphenyl)pyruvate + L-Glutamate (R00734, EC 2.6.1.1, 2.6.1.5). Catalysed by tyrosine aminotransferase: TAT; aspartate aminotransferase, cytoplasmic: GOT1L1 (121149929), GOT1 (121164255); aspartate aminotransferase, mitochondrial: GOT2 (121158038). Alternatively: L-Tyrosine + H2O + Oxygen <=> 3-(4-Hydroxyphenyl)pyruvate + Ammonia + Hydrogen peroxide (R00729, EC 1.4.3.2). Catalysed by L-amino-acid oxidase: 121152403, IL4I1 (121155026).
2. 3-(4-Hydroxyphenyl)pyruvate <=> Homogentisate. 3-(4-Hydroxyphenyl)pyruvate + Oxygen <=> Homogentisate + CO2 (R02521, EC 1.13.11.27). Catalysed by 4-hydroxyphenylpyruvate dioxygenase: HPD (121160900).
3. Homogentisate <=> 4-Maleylacetoacetate. Homogentisate + Oxygen <=> 4-Maleylacetoacetate (R02519, EC 1.13.11.5). Catalysed by homogentisate 1,2-dioxygenase: HGD (121171164).
4. 4-Maleylacetoacetate <=> 4-Fumarylacetoacetate (R03181, EC 5.2.1.2). Catalysed by maleylacetoacetate isomerase: GSTZ1 (121152944).
5. 4-Fumarylacetoacetate <=> Acetoacetate + Fumarate. Acetoacetate + Fumarate <=> 4-Fumarylacetoacetate + H2O (R01364, EC 3.7.1.2). Catalysed by fumarylacetoacetase: FAH (121149044).

[Reaction sequence 26 (genes listed for only part of it)]
1. Acetyl-CoA <=> Acetoacetyl-CoA. Reaction R00238 (ACAT2, ACAT1, ACAA2, HADHB, ACAA1, 121145749), as in step 28 of reaction sequence 2.
2. Acetoacetyl-CoA + Acetyl-CoA <=> (S)-3-Hydroxy-3-methylglutaryl-CoA. (S)-3-Hydroxy-3-methylglutaryl-CoA + CoA <=> Acetyl-CoA + H2O + Acetoacetyl-CoA (R01978, EC 2.3.3.10). Catalysed by hydroxymethylglutaryl-CoA synthase: HMGCS1 (121154509), 121166471, HMGCS2 (121168498).
3. (S)-3-Hydroxy-3-methylglutaryl-CoA <=> (R)-Mevalonate. (R)-Mevalonate + CoA + 2 NADP+ <=> (S)-3-Hydroxy-3-methylglutaryl-CoA + 2 NADPH + 2 H+ (R02082, EC 1.1.1.34). Catalysed by hydroxymethylglutaryl-CoA reductase (NADPH): HMGCR (121160269).
4. (R)-Mevalonate <=> (R)-5-Phosphomevalonate. ATP + (R)-Mevalonate <=> ADP + (R)-5-Phosphomevalonate (R02245, EC 2.7.1.36). Catalysed by mevalonate kinase: MVK (121172041).
5. (R)-5-Phosphomevalonate <=> (R)-5-Diphosphomevalonate. ATP + (R)-5-Phosphomevalonate <=> ADP + (R)-5-Diphosphomevalonate (R03245, EC 2.7.4.2). Catalysed by phosphomevalonate kinase: PMVK (121168676).
6. (R)-5-Diphosphomevalonate <=> Isopentenyl diphosphate. ATP + (R)-5-Diphosphomevalonate <=> ADP + Orthophosphate + Isopentenyl diphosphate + CO2 (R01121, EC 4.1.1.33). Catalysed by diphosphomevalonate decarboxylase: MVD (121157843).
7. Isopentenyl diphosphate <=> Dimethylallyl diphosphate. Reaction R01123. No gene is listed for this step.

[Reaction sequence 27]
1. GTP <=> Formamidopyrimidine nucleoside triphosphate. GTP + H2O <=> Formamidopyrimidine nucleoside triphosphate (R00428, EC 3.5.4.16). Catalysed by GTP cyclohydrolase IA: GCH1 (121148555).
2. Formamidopyrimidine nucleoside triphosphate <=> 2,5-Diaminopyrimidine nucleoside triphosphate. Formamidopyrimidine nucleoside triphosphate + H2O <=> 2,5-Diaminopyrimidine nucleoside triphosphate + Formate (R05046, EC 3.5.4.16). Catalysed by GTP cyclohydrolase IA: GCH1.
3. 2,5-Diaminopyrimidine nucleoside triphosphate <=> 2,5-Diamino-6-(5'-triphosphoryl-3',4'-trihydroxy-2'-oxopentyl)-amino-4-oxopyrimidine (R05048, EC 3.5.4.16). Catalysed by GTP cyclohydrolase IA: GCH1.
4. 2,5-Diamino-6-(5'-triphosphoryl-3',4'-trihydroxy-2'-oxopentyl)-amino-4-oxopyrimidine <=> 7,8-Dihydroneopterin 3'-triphosphate. 7,8-Dihydroneopterin 3'-triphosphate + H2O <=> 2,5-Diamino-6-(5'-triphosphoryl-3',4'-trihydroxy-2'-oxopentyl)-amino-4-oxopyrimidine (R04639, EC 3.5.4.16). Catalysed by GTP cyclohydrolase IA: GCH1.
5. 7,8-Dihydroneopterin 3'-triphosphate <=> 6-Pyruvoyltetrahydropterin. 7,8-Dihydroneopterin 3'-triphosphate <=> 6-Pyruvoyltetrahydropterin + Triphosphate (R04286, EC 4.2.3.12). Catalysed by 6-pyruvoyltetrahydropterin/6-carboxytetrahydropterin synthase: PTS (121154294).
6. 6-Pyruvoyltetrahydropterin <=> Tetrahydrobiopterin. Tetrahydrobiopterin + 2 NADP+ <=> 6-Pyruvoyltetrahydropterin + 2 NADPH + 2 H+ (R08208, EC 1.1.1.153). Catalysed by sepiapterin reductase: SPR (121165314).

[Reaction sequence 28]
1. UDP-N-acetyl-alpha-D-glucosamine <=> N-Acetyl-D-mannosamine. UDP-N-acetyl-alpha-D-glucosamine + H2O <=> N-Acetyl-D-mannosamine + UDP (R00414, EC 3.2.1.183). Catalysed by bifunctional UDP-N-acetylglucosamine 2-epimerase / N-acetylmannosamine kinase: GNE (121172476).
2. N-Acetyl-D-mannosamine <=> N-Acetyl-D-mannosamine 6-phosphate. ATP + N-Acetyl-D-mannosamine <=> ADP + N-Acetyl-D-mannosamine 6-phosphate (R02705, EC 2.7.1.60). Catalysed by bifunctional UDP-N-acetylglucosamine 2-epimerase / N-acetylmannosamine kinase: GNE.
3. N-Acetyl-D-mannosamine 6-phosphate <=> N-Acetylneuraminate 9-phosphate. N-Acetylneuraminate 9-phosphate + Orthophosphate <=> N-Acetyl-D-mannosamine 6-phosphate + Phosphoenolpyruvate + H2O (R04435, EC 2.5.1.56, 2.5.1.57). Catalysed by sialic acid synthase: NANS (121144756).
4. N-Acetylneuraminate 9-phosphate <=> N-Acetylneuraminate. N-Acetylneuraminate 9-phosphate + H2O <=> N-Acetylneuraminate + Orthophosphate (R01805, EC 3.1.3.29). Catalysed by N-acylneuraminate-9-phosphatase: NANP (121157043).
5. N-Acetylneuraminate <=> CMP-N-acetylneuraminate. CTP + N-Acetylneuraminate <=> Diphosphate + CMP-N-acetylneuraminate (R01117, EC 2.7.7.43). Catalysed by N-acylneuraminate/3-deoxy-D-glycero-D-galacto-nononate cytidylyltransferase: CMAS (121147747).
6. CMP-N-acetylneuraminate <=> CMP-N-glycoloylneuraminate. CMP-N-acetylneuraminate + 2 Ferrocytochrome b5 + Oxygen + 2 H+ <=> CMP-N-glycoloylneuraminate + 2 Ferricytochrome b5 + H2O (R01115, EC 1.14.18.2). Catalysed by CMP-N-acetylneuraminate monooxygenase: 121147703.

[Reaction sequence 29 (genes listed for only part of it)]
1. L-Tryptophan <=> L-Formylkynurenine. L-Tryptophan + Oxygen <=> L-Formylkynurenine (R00678, EC 1.13.11.11, 1.13.11.52). Catalysed by tryptophan 2,3-dioxygenase: TDO2 (121150471); indoleamine 2,3-dioxygenase: IDO2 (121165520), IDO1 (121165573).
2. L-Formylkynurenine <=> L-Kynurenine. Reaction R01959. No gene is listed for this step.
3. L-Kynurenine <=> 3-Hydroxy-L-kynurenine. Reaction R01960. No gene is listed for this step.
4. 3-Hydroxy-L-kynurenine <=> 3-Hydroxyanthranilate. 3-Hydroxy-L-kynurenine + H2O <=> 3-Hydroxyanthranilate + L-Alanine (R02668, EC 3.7.1.3). Catalysed by kynureninase: KYNU (121150580).
5. 3-Hydroxyanthranilate <=> 2-Amino-3-carboxymuconate semialdehyde. 3-Hydroxyanthranilate + Oxygen <=> 2-Amino-3-carboxymuconate semialdehyde (R02665, EC 1.13.11.6). Catalysed by 3-hydroxyanthranilate 3,4-dioxygenase: HAAO (121164843).
6. 2-Amino-3-carboxymuconate semialdehyde <=> Quinolinate. Quinolinate + H2O <=> 2-Amino-3-carboxymuconate semialdehyde (R04293). Non-enzymatic.
7. Quinolinate <=> Nicotinate D-ribonucleotide. Nicotinate D-ribonucleotide + Diphosphate + CO2 <=> Quinolinate + 5-Phospho-alpha-D-ribose 1-diphosphate (R03348, EC 2.4.2.19). Catalysed by nicotinate-nucleotide pyrophosphorylase (carboxylating): QPRT (121151860).
8. Nicotinate D-ribonucleotide <=> Deamino-NAD+. ATP + Nicotinate D-ribonucleotide <=> Diphosphate + Deamino-NAD+ (R03005, EC 2.7.7.1, 2.7.7.18). Catalysed by nicotinamide mononucleotide adenylyltransferase: NMNAT2 (121159797), NMNAT1 (121161480), NMNAT3 (121172321).
9. Deamino-NAD+ <=> NAD+. ATP + Deamino-NAD+ + L-Glutamine + H2O <=> AMP + Diphosphate + NAD+ + L-Glutamate (R00257, EC 6.3.5.1). Catalysed by NAD+ synthase (glutamine-hydrolysing): NADSYN1 (121150025).

[Reaction sequence 30]
1. Ammonia <=> Carbamoyl phosphate. 2 ATP + Ammonia + CO2 + H2O <=> 2 ADP + Orthophosphate + Carbamoyl phosphate (R00149, EC 6.3.4.16). Catalysed by carbamoyl-phosphate synthase (ammonia): CPS1 (121159448).
2. Carbamoyl phosphate + L-Ornithine <=> L-Citrulline. Carbamoyl phosphate + L-Ornithine <=> Orthophosphate + L-Citrulline (R01398, EC 2.1.3.3). Catalysed by ornithine carbamoyltransferase: OTC (121170570).
3. L-Citrulline + L-Aspartate <=> N-(L-Arginino)succinate. ATP + L-Citrulline + L-Aspartate <=> AMP + Diphosphate + N-(L-Arginino)succinate (R01954, EC 6.3.4.5). Catalysed by argininosuccinate synthase: ASS1 (121172570).
4. N-(L-Arginino)succinate <=> L-Arginine + Fumarate. N-(L-Arginino)succinate <=> Fumarate + L-Arginine (R01086, EC 4.3.2.1). Catalysed by argininosuccinate lyase: ASL (121151919).
5. L-Arginine <=> L-Ornithine + Urea. L-Arginine + H2O <=> L-Ornithine + Urea (R00551, EC 3.5.3.1). Catalysed by arginase: ARG1 (121146106), ARG2 (121153021).

[Reaction sequence 31]
1. IMP <=> Xanthosine 5'-phosphate. IMP + NAD+ + H2O <=> Xanthosine 5'-phosphate + NADH + H+ (R01130, EC 1.1.1.205). Catalysed by IMP dehydrogenase: 121154678, IMPDH2 (121165690), IMPDH1 (121170770).
2. Xanthosine 5'-phosphate <=> GMP. ATP + Xanthosine 5'-phosphate + Ammonia <=> AMP + Diphosphate + GMP (R01230, EC 6.3.5.2). Catalysed by GMP synthase (glutamine-hydrolysing): GMPS (121152673). Alternatively: ATP + Xanthosine 5'-phosphate + L-Glutamine + H2O <=> AMP + Diphosphate + GMP + L-Glutamate (R01231, EC 6.3.5.2). Catalysed by GMP synthase (glutamine-hydrolysing): GMPS.
3. GMP <=> GDP. ATP + GMP <=> ADP + GDP (R00332, EC 2.7.4.8). Catalysed by guanylate kinase: GUK1 (121151801).
4. GDP <=> GTP. ATP + GDP <=> ADP + GTP (R00330, EC 2.7.4.6). Catalysed by nucleoside-diphosphate kinase: 121144624, 121151791, NME4, NME7, NME6, 121167822, 121169885, 121169886.

[Reaction sequence 32]
1. UMP <=> UDP. ATP + UMP <=> ADP + UDP (R00158, EC 2.7.4.14). Catalysed by UMP-CMP kinase: CMPK1 (121155295).
2. UDP <=> UTP. ATP + UDP <=> ADP + UTP (R00156, EC 2.7.4.6). Catalysed by nucleoside-diphosphate kinase: 121144624, 121151791, NME4, NME7, NME6, 121167822, 121169885, 121169886.
3. UTP <=> CTP. ATP + UTP + Ammonia <=> ADP + Orthophosphate + CTP (R00571, EC 6.3.4.2). Catalysed by CTP synthase: CTPS1 (121152295), CTPS2 (121167862). Alternatively: ATP + UTP + L-Glutamine + H2O <=> ADP + Orthophosphate + CTP + L-Glutamate (R00573, EC 6.3.4.2). Catalysed by CTP synthase: CTPS1, CTPS2.
4. CTP <=> CDP. ATP + CDP <=> ADP + CTP (R00570, EC 2.7.4.6). Catalysed by nucleoside-diphosphate kinase: 121144624, 121151791, NME4, NME7, NME6, 121167822, 121169885, 121169886.

[Reaction sequence 33 (genes listed for only part of it)]
1. L-Tryptophan <=> L-Formylkynurenine. Reaction R00678 (TDO2, IDO2, IDO1), as in step 1 of reaction sequence 29.
2. L-Formylkynurenine <=> L-Kynurenine. Reaction R01959. No gene is listed for this step.
3. L-Kynurenine <=> 3-Hydroxy-L-kynurenine. Reaction R01960. No gene is listed for this step.
4. 3-Hydroxy-L-kynurenine <=> 3-Hydroxyanthranilate. Reaction R02668 (KYNU), as in step 4 of reaction sequence 29.
5. 3-Hydroxyanthranilate <=> 2-Amino-3-carboxymuconate semialdehyde. Reaction R02665 (HAAO), as in step 5 of reaction sequence 29.
6. 2-Amino-3-carboxymuconate semialdehyde <=> 2-Aminomuconate semialdehyde. 2-Amino-3-carboxymuconate semialdehyde <=> 2-Aminomuconate semialdehyde + CO2 (R04323, EC 4.1.1.45). Catalysed by aminocarboxymuconate-semialdehyde decarboxylase: ACMSD (121150840).
7. 2-Aminomuconate semialdehyde <=> 2-Aminomuconate. 2-Aminomuconate semialdehyde + NAD+ + H2O <=> 2-Aminomuconate + H+ + NADH (R03889, EC 1.2.1.32). Catalysed by aminomuconate-semialdehyde dehydrogenase: ALDH8A1 (121146076).

[Reaction sequence 34]
1. L-Tyrosine <=> 3,4-Dihydroxy-L-phenylalanine. L-Tyrosine + Oxygen <=> 3,4-Dihydroxy-L-phenylalanine + H2O (R00731, EC 1.14.18.1). Catalysed by tyrosinase: TYR (121145410). Alternatively: Tetrahydrobiopterin + L-Tyrosine + Oxygen <=> 3,4-Dihydroxy-L-phenylalanine + Dihydrobiopterin + H2O (R01815, EC 1.14.16.2). Catalysed by tyrosine 3-monooxygenase: TH (121150202).
2. 3,4-Dihydroxy-L-phenylalanine <=> Dopamine. 3,4-Dihydroxy-L-phenylalanine <=> Dopamine + CO2 (R02080, EC 4.1.1.28). Catalysed by aromatic-L-amino-acid/L-tryptophan decarboxylase: DDC (121145784).
3. Dopamine <=> L-Noradrenaline. Dopamine + 2 Ascorbate + Oxygen <=> L-Noradrenaline + 2 Monodehydroascorbate + H2O (R02535, EC 1.14.17.1). Catalysed by dopamine beta-monooxygenase: DBH (121144823).
4. L-Noradrenaline <=> L-Adrenaline. S-Adenosyl-L-methionine + L-Noradrenaline <=> S-Adenosyl-L-homocysteine + L-Adrenaline (R02533, EC 2.1.1.28). Catalysed by phenylethanolamine N-methyltransferase: PNMT (121170367).

[Reaction sequence 35]
1. Palmitoyl-CoA <=> 3-Dehydrosphinganine. Palmitoyl-CoA + L-Serine <=> 3-Dehydrosphinganine + CoA + CO2 (R01281, EC 2.3.1.50). Catalysed by serine palmitoyltransferase: SPTLC1 (121145138), SPTLC2 (121152938), SPTLC3 (121157503).
2. 3-Dehydrosphinganine <=> Sphinganine. Sphinganine + NADP+ <=> 3-Dehydrosphinganine + NADPH + H+ (R02978, EC 1.1.1.102). Catalysed by 3-dehydrosphinganine reductase: KDSR (121159716).
3. Sphinganine <=> Dihydroceramide. Acyl-CoA + Sphinganine <=> CoA + Dihydroceramide (R06517, EC 2.3.1.291, 2.3.1.297, 2.3.1.298, 2.3.1.299). Catalysed by sphingoid base N-stearoyltransferase: CERS1 (121160430); sphingoid base N-palmitoyltransferase: CERS6 (121150642), CERS5 (121155528); very-long-chain ceramide synthase: CERS4 (121163124), CERS2 (121168861); very-long-chain ceramide synthase / ultra-long-chain ceramide synthase: CERS3 (121148850).
4. Dihydroceramide <=> N-Acylsphingosine. Dihydroceramide + 2 Ferrocytochrome b5 + Oxygen + 2 H+ <=> N-Acylsphingosine + 2 Ferricytochrome b5 + 2 H2O (R06519, EC 1.14.19.17). Catalysed by sphingolipid 4-desaturase/C4-monooxygenase: DEGS2 (121152858), DEGS1 (121160063).
5. N-Acylsphingosine <=> Sphingosine. N-Acylsphingosine + H2O <=> Fatty acid + Sphingosine (R01494, EC 3.5.1.23). Catalysed by alkaline ceramidase: ACER2 (121144510), ACER1 (121163376); acid ceramidase: ASAH1 (121146343); neutral ceramidase: ASAH2 (121153325).

[Reaction sequence 36]
1. (Glc)3 (GlcNAc)2 (Man)9 (Asn)1 <=> (Glc)2 (GlcNAc)2 (Man)9 (Asn)1. H2O + G00009 <=> beta-D-Glucose + G00171 (R05979, EC 3.2.1.106). Catalysed by mannosyl-oligosaccharide glucosidase: MOGS (121165159).
2. (Glc)2 (GlcNAc)2 (Man)9 (Asn)1 <=> (Glc)1 (GlcNAc)2 (Man)9 (Asn)1. H2O + G00171 <=> D-Glucose + G00010 (R05980, EC 3.2.1.207). Catalysed by mannosyl-oligosaccharide alpha-1,3-glucosidase: GANAB (121157624).
3. (Glc)1 (GlcNAc)2 (Man)9 (Asn)1 <=> (GlcNAc)2 (Man)9 (Asn)1. H2O + G00010 <=> D-Glucose + G00011 (R05981, EC 3.2.1.207). Catalysed by mannosyl-oligosaccharide alpha-1,3-glucosidase: GANAB.
4. (GlcNAc)2 (Man)9 (Asn)1 <=> (GlcNAc)2 (Man)8 (Asn)1. H2O + G00011 <=> D-Mannose + G10694 (R06722, EC 3.2.1.209). Catalysed by endoplasmic reticulum Man9GlcNAc2 1,2-alpha-mannosidase: MAN1B1 (121144616).
5. (GlcNAc)2 (Man)8 (Asn)1 <=> (GlcNAc)2 (Man)5 (Asn)1. G10694 + 3 H2O <=> G00012 + 3 D-Mannose (R12479, EC 3.2.1.113). Catalysed by mannosyl-oligosaccharide alpha-1,2-mannosidase: MAN1A1 (121146209), MAN1C1 (121156052), MAN1A2 (121168700).

[Reaction sequence 37 (genes listed for only part of it)]
1. Keratan sulfate <=> (Gal)2 (GlcNAc)2 (S)3. Reaction R07805. No gene is listed for this step.
2. (Gal)2 (GlcNAc)2 (S)3 <=> (Gal)2 (GlcNAc)2 (S)2. G01945 + H2O <=> G01977 + Sulfate (R07806, EC 3.1.6.4). Catalysed by N-acetylgalactosamine-6-sulfatase: GALNS (121157837).
3. (Gal)2 (GlcNAc)2 (S)2 <=> (Gal)1 (GlcNAc)2 (S)2. G01977 + H2O <=> G13073 + D-Galactose (R07807, EC 3.2.1.23). Catalysed by beta-galactosidase: GLB1 (121145361).
4. (Gal)1 (GlcNAc)2 (S)2 <=> (Gal)1 (GlcNAc)2 (S)1. G13073 + H2O <=> G13074 + Sulfate (R07808, EC 3.1.6.14). Catalysed by N-acetylglucosamine-6-sulfatase: GNS.
5. (Gal)1 (GlcNAc)2 (S)1 <=> (Gal)1 (GlcNAc)1 (S)1. G13074 + H2O <=> G01391 + N-Acetyl-D-glucosamine (R07809, EC 3.2.1.52). Catalysed by hexosaminidase: HEXA (121148776), HEXB (121160377).
* Alternative to steps 4-5: (Gal)1 (GlcNAc)2 (S)2 <=> (Gal)1 (GlcNAc)1 (S)1. G13073 + H2O <=> G01391 + N-Acetyl-D-glucosamine 6-sulfate (R07810, EC 3.2.1.52). Catalysed by hexosaminidase: HEXA, HEXB.

[Reaction sequence 38]
1. GTP <=> (8S)-3',8-Cyclo-7,8-dihydroguanosine 5'-triphosphate. GTP + S-Adenosyl-L-methionine + Reduced acceptor <=> (8S)-3',8-Cyclo-7,8-dihydroguanosine 5'-triphosphate + 5'-Deoxyadenosine + L-Methionine + Acceptor (R09394, EC 4.1.99.22). Catalysed by GTP 3',8-cyclase / cyclic pyranopterin monophosphate synthase: MOCS1 (121158552).
2. (8S)-3',8-Cyclo-7,8-dihydroguanosine 5'-triphosphate <=> Precursor Z. (8S)-3',8-Cyclo-7,8-dihydroguanosine 5'-triphosphate + H2O <=> Precursor Z + Diphosphate (R11372, EC 4.6.1.17). Catalysed by GTP 3',8-cyclase / cyclic pyranopterin monophosphate synthase: MOCS1.
3. Precursor Z <=> Molybdopterin. Precursor Z + 2 Thiocarboxy-[sulfur-carrier protein] <=> Molybdopterin + 2 Sulfur-carrier protein (R09395, EC 2.8.1.12). Catalysed by molybdopterin synthase catalytic subunit: MOCS2 (121154525).
4. Molybdopterin <=> Adenylated molybdopterin. ATP + Molybdopterin <=> Diphosphate + Adenylated molybdopterin (R09726, EC 2.7.7.75). Catalysed by gephyrin: GPHN (121153029).
5. Adenylated molybdopterin <=> Molybdoenzyme molybdenum cofactor. Adenylated molybdopterin + Molybdate <=> Molybdoenzyme molybdenum cofactor + AMP + H2O (R09735, EC 2.10.1.1). Catalysed by gephyrin: GPHN.

[Reaction sequence 39 (genes listed for only part of it)]
1. UDP <=> dUDP. Reaction R02018 (RRM1, RRM2B, RRM2), as in step 7 of reaction sequence 13.
2. dUDP <=> dUTP. Reaction R02331 (121144624, 121151791, NME4, NME7, NME6, 121167822, 121169885, 121169886), as in step 8 of reaction sequence 13.
3. dUTP <=> dUMP. dUTP + H2O <=> dUMP + Diphosphate (R02100, EC 3.6.1.23). Catalysed by dUTP diphosphatase: DUT (121148975), 121159813.
4. dUMP <=> dTMP. Reaction R02101 or R06613. No gene is listed for this step.
5. dTMP <=> dTDP. ATP + dTMP <=> ADP + dTDP (R02094, EC 2.7.4.9). Catalysed by dTMP kinase: DTYMK (121151161).
6. dTDP <=> dTTP. ATP + dTDP <=> ADP + dTTP (R02093, EC 2.7.4.6). Catalysed by nucleoside-diphosphate kinase: 121144624, 121151791, NME4, NME7, NME6, 121167822, 121169885, 121169886.

[Reaction sequence 40]
1. L-Tyrosine <=> 3-Iodo-L-tyrosine. Hydroiodic acid + 3-Iodo-L-tyrosine <=> Iodine + L-Tyrosine (R03539, EC 1.11.1.8). Catalysed by thyroid peroxidase: TPO (121165342).
2. 3-Iodo-L-tyrosine <=> 3,5-Diiodo-L-tyrosine. Hydroiodic acid + 3,5-Diiodo-L-tyrosine <=> 3-Iodo-L-tyrosine + Iodine (R03973, EC 1.11.1.8). Catalysed by thyroid peroxidase: TPO.
3. 3,5-Diiodo-L-tyrosine <=> Triiodothyronine. 3-Iodo-L-tyrosine + 3,5-Diiodo-L-tyrosine + Hydrogen peroxide <=> Triiodothyronine + Dehydroalanine + 2 H2O (R03953, EC 1.11.1.8). Catalysed by thyroid peroxidase: TPO.
4. From the product of step 2: 3,5-Diiodo-L-tyrosine <=> Thyroxine. 2 3,5-Diiodo-L-tyrosine + Hydrogen peroxide <=> Thyroxine + Dehydroalanine + 2 H2O (R03208, EC 1.11.1.8). Catalysed by thyroid peroxidase: TPO.

[Reaction sequence 41]
1. L-Methionine <=> S-Adenosyl-L-methionine. Reaction R00177 (MAT1A, MAT2B, MAT2A), as in step 1 of reaction sequence 14.
2. S-Adenosyl-L-methionine <=> S-Adenosyl-L-homocysteine. S-Adenosyl-L-methionine + DNA cytosine <=> S-Adenosyl-L-homocysteine + 5-Methylcytosine in DNA (R04858, EC 2.1.1.37). Catalysed by DNA (cytosine-5)-methyltransferase 1: DNMT1 (121160457); DNA (cytosine-5)-methyltransferase 3: DNMT3A (121164727).
3. S-Adenosyl-L-homocysteine <=> L-Homocysteine. S-Adenosyl-L-homocysteine + H2O <=> Adenosine + L-Homocysteine (R00192, EC 3.13.2.1). Catalysed by adenosylhomocysteinase: AHCY (121157396), AHCYL1 (121168832), AHCYL2 (121170933).
4. L-Serine + L-Homocysteine <=> L-Cystathionine. L-Serine + L-Homocysteine <=> L-Cystathionine + H2O (R01290, EC 4.2.1.22). Catalysed by cystathionine beta-synthase: CBS (121160681).

[Reaction sequence 42]
1. IMP <=> N6-(1,2-Dicarboxyethyl)-AMP. GTP + IMP + L-Aspartate <=> GDP + Orthophosphate + N6-(1,2-Dicarboxyethyl)-AMP (R01135, EC 6.3.4.4). Catalysed by adenylosuccinate synthase: ADSS2 (121148231), ADSS1 (121152824).
2. N6-(1,2-Dicarboxyethyl)-AMP <=> AMP. N6-(1,2-Dicarboxyethyl)-AMP <=> Fumarate + AMP (R01083, EC 4.3.2.2). Catalysed by adenylosuccinate lyase: ADSL.

Name of this pathway: Metabolic pathways - Ochotona curzoniae (black-lipped pika)
KEGG pathway ocz01100
